One carbon pool by folate in Saccharomyces cerevisiae S288C
Subsystem of Model Exported from COBRA Toolbox (hongzhonglu/yeast_GEM_multi_omics_analysis), a genome-scale metabolic model of Saccharomyces cerevisiae S288C. It holds 7 reactions and 4 genes.

1. 5,10-methylenetetrahydrofolate reductase (NADPH) (r_0080)
   5,10-methylenetetrahydrofolate + H+ + NADPH => 5-methyltetrahydrofolate + NADP(+)  (cytoplasm)
   Genes: MET13 or MET12
   Note: model.S(601,63) curated (PR #222)

2. methylenetetrahydrofolate dehydrogenase (NADP) (r_0732)
   5,10-methylenetetrahydrofolate + NADP(+) <=> 5,10-methenyl-THF + NADPH  (cytoplasm)
   Genes: ADE3

3. methenyltetrahydrofolate cyclohydrolase (r_0725)
   5,10-methenyl-THF + H2O <=> 10-formyl-THF + H+  (cytoplasm)
   Genes: ADE3

4. formate-tetrahydrofolate ligase (r_0446)
   ATP + formate + THF <=> 10-formyl-THF + ADP + phosphate  (cytoplasm)
   Genes: ADE3

5. 5-formethyltetrahydrofolate cyclo-ligase (r_0084)
   5-formyltetrahydrofolic acid + ATP => 5,10-methenyl-THF + ADP + phosphate  (cytoplasm)
   Genes: FAU1

6. 5-formethyltetrahydrofolate cyclo-ligase (r_1623)
   5-formyltetrahydrofolic acid + ATP => 5,10-methenyl-THF + ADP + phosphate  (cytoplasm)
   Genes: FAU1

7. 5-formyltetrahydrofolate:10-formyltetrahydrofolate isomerase (r_1624)
   5-formyltetrahydrofolic acid + ATP + H2O => 10-formyl-THF + ADP + H+ + phosphate  (cytoplasm)
   Genes: FAU1

Genes: MET13, MET12, FAU1, ADE3